One subsystem of NP_bin_1_pep (JianfengLiu1/Biohydrogen_GEMs_iMeta), a genome-scale metabolic model of an organism or community that the file does not name: 19 reactions and 6 genes.
The model file names no subsystems; reactions are grouped by the subsystem or pathway that their identifiers have in BiGG, VMH, KEGG or MetaCyc, so a group may be only a fragment of its pathway.

reaction | equation | compartment | EC | gene rule | PMID
Acetaldehyde reversible transport | Acetaldehyde [extracellular space] <-> Acetaldehyde [cytosol] | several | - | none (spontaneous) | -
Benzoate transport (diffusion) | Benzoate [extracellular space] <-> Benzoate [cytosol] | several | - | none (spontaneous) | -
CO2 transporter via diffusion | CO2 [extracellular space] <-> CO2 [cytosol] | several | - | none (spontaneous) | -
Iron  II  transport | Fe2+ [extracellular space] -> Fe2+ [cytosol] | several | - | NP_bin_1_GM001181 | -
D-glucose transport in via proton symport | D-Glucose [extracellular space] + H+ [extracellular space] -> D-Glucose [cytosol] + H+ [cytosol] | several | - | NP_bin_1_GM000751 | -
Glyceraldehyde facilitated diffusion | D-Glyceraldehyde [extracellular space] <-> D-Glyceraldehyde [cytosol] | several | - | NP_bin_1_GM000059 | -
Glycolate transport via diffusion | Glycolate [extracellular space] <-> Glycolate [cytosol] | several | - | - | -
Glycerol transport via channel | Glycerol [cytosol] <-> Glycerol [extracellular space] | several | - | NP_bin_1_GM000059 | -
H2O transport via diffusion | H2O [extracellular space] <-> H2O [cytosol] | several | - | NP_bin_1_GM000751 (can also be spontaneous) | -
Lactose transport via proton symport | H+ [extracellular space] + Lactose [extracellular space] -> H+ [cytosol] + Lactose [cytosol] | several | - | - | -
Maltose transport in via proton symport | H+ [extracellular space] + Maltose [extracellular space] -> H+ [cytosol] + Maltose [cytosol] | several | - | - | -
Nicotinic acid transport | Nicotinate [extracellular space] <-> Nicotinate [cytosol] | several | - | - | -
Sodium transport (uniport) | Sodium [extracellular space] -> Sodium [cytosol] | several | - | NP_bin_1_GM000751 | -
Sodium proton antiporter  HNA is 11 | H+ [extracellular space] + Sodium [cytosol] -> H+ [cytosol] + Sodium [extracellular space] | several | - | NP_bin_1_GM000427 | -
Phosphate reversible transport via symport | H+ [extracellular space] + Phosphate [extracellular space] -> H+ [cytosol] + Phosphate [cytosol] | several | - | NP_bin_1_GM000107 | -
Thiamine transport in via proton symport | H+ [extracellular space] + Thiamin [extracellular space] -> H+ [cytosol] + Thiamin [cytosol] | several | - | - | -
Uracil transport via facilated diffusion | Uracil [extracellular space] <-> Uracil [cytosol] | several | - | NP_bin_1_GM000824 | -
Urea transport via facilitate diffusion | Urea [extracellular space] <-> Urea [cytosol] | several | - | NP_bin_1_GM000751 | -
Glucose transport  uniport | D-Glucose [extracellular space] -> D-Glucose [cytosol] | several | - | - | -

Subsystem: Transport, extracellular